# Cardiolipin Biosynthesis CL(12:0/12:0/18:0/i-22:0) (SMP0189095)

Organism: Homo sapiens
Category: Metabolite Pathway / Metabolic

## Description
Cardiolipin (CL) is an important component of the inner mitochondrial membrane where it constitutes about 20% of the total lipid composition. It is essential for the optimal function of numerous enzymes that are involved in mitochondrial energy metabolism (Wikipedia). Cardiolipin biosynthesis occurs mainly in the mitochondria, but there also exists an alternative synthesis route for CDP-diacylglycerol that takes place in the endoplasmic reticulum. This second route may supplement this pathway. All membrane-localized enzymes are coloured dark green in the image. First, dihydroxyacetone phosphate (or glycerone phosphate) from glycolysis is used by the cytosolic enzyme glycerol-3-phosphate dehydrogenase [NAD(+)] to synthesize sn-glycerol 3-phosphate. Second, the mitochondrial outer membrane enzyme glycerol-3-phosphate acyltransferase esterifies an acyl-group to the sn-1 position of sn-glycerol 3-phosphate to form 1-acyl-sn-glycerol 3-phosphate (lysophosphatidic acid or LPA). Third, the enzyme 1-acyl-sn-glycerol-3-phosphate acyltransferase converts LPA into phosphatidic acid (PA or 1,2-diacyl-sn-glycerol 3-phosphate) by esterifying an acyl-group to the sn-2 position of the glycerol backbone. PA is then transferred to the inner mitochondrial membrane to continue cardiolipin synthesis. Fourth, magnesium-dependent phosphatidate cytidylyltransferase catalyzes the conversion of PA into CDP-diacylglycerol. Fifth, CDP-diacylglycerol--glycerol-3-phosphate 3-phosphatidyltransferase synthesizes phosphatidylglycerophosphate (PGP). Sixth, phosphatidylglycerophosphatase and protein-tyrosine phosphatase dephosphorylates PGP to form phosphatidylglycerol (PG). Last, cardiolipin synthase catalyzes the synthesis of cardiolipin by transferring a phosphatidyl group from a second CDP-diacylglycerol to PG. It requires a divalent metal cation cofactor.

## References
PMID 16678169, PMID 21173190, PMID 22409430, PMID 18238778, PMID 16460752, PMID 24549054, PMID 7772607, PMID 14702039, PMID 17974005